Spectral decomposition in Chlamydomonas reinhardtii
Subsystem of iCre1355_hetero (pramotec/GSMN_chlamy), a genome-scale metabolic model of Chlamydomonas reinhardtii. It holds 12 reactions.

1. spectral decomposition of solar light measured from Earth's surface (PRISM_solar_litho)
   photon (380 to 750 nm, visible spectrum) [extra-organism] => 4.26984e-05 photon (281 to 306 nm, UVB) [cytosol] + 0.0882531 photon (406 to 454 nm, indigo/blue) [thylakoid Lumen] + 0.187391 photon (378 to 482 nm, violet/blue) [thylakoid Lumen] + 0.114958 photon (417 to 472 nm, indigo/blue) [chloroplast] + 0.195815 photon (451 to 526 nm, blue/green) [eyespot] + 0.185664 photon (608 to 666 nm, orange/red) [chloroplast] + 0.0836165 photon (659 to 684 nm, red) [thylakoid Lumen] + 0.0944049 photon (662 to 691 nm, red) [thylakoid Lumen]

2. spectral decomposition of solar light measured from outer space (PRISM_solar_exo)
   photon (380 to 750 nm, visible spectrum) [extra-organism] => 0.00912663 photon (281 to 306 nm, UVB) [cytosol] + 0.107054 photon (406 to 454 nm, indigo/blue) [thylakoid Lumen] + 0.224062 photon (378 to 482 nm, violet/blue) [thylakoid Lumen] + 0.133592 photon (417 to 472 nm, indigo/blue) [chloroplast] + 0.209677 photon (451 to 526 nm, blue/green) [eyespot] + 0.171752 photon (608 to 666 nm, orange/red) [chloroplast] + 0.0728979 photon (659 to 684 nm, red) [thylakoid Lumen] + 0.0843155 photon (662 to 691 nm, red) [thylakoid Lumen]

3. spectral decomposition of 60W incandescent light bulb (PRISM_incandescent_60W)
   photon (380 to 750 nm, visible spectrum) [extra-organism] => 1.65225e-05 photon (281 to 306 nm, UVB) [cytosol] + 0.00999388 photon (406 to 454 nm, indigo/blue) [thylakoid Lumen] + 0.0246023 photon (378 to 482 nm, violet/blue) [thylakoid Lumen] + 0.0162762 photon (417 to 472 nm, indigo/blue) [chloroplast] + 0.053691 photon (451 to 526 nm, blue/green) [eyespot] + 0.229913 photon (608 to 666 nm, orange/red) [chloroplast] + 0.127541 photon (659 to 684 nm, red) [thylakoid Lumen] + 0.152917 photon (662 to 691 nm, red) [thylakoid Lumen]

4. spectral decomposition of 18W warm white fluorescent light bulb (PRISM_fluorescent_warm_18W)
   photon (380 to 750 nm, visible spectrum) [extra-organism] => 0.0226083 photon (281 to 306 nm, UVB) [cytosol] + 0.152956 photon (406 to 454 nm, indigo/blue) [thylakoid Lumen] + 0.231224 photon (378 to 482 nm, violet/blue) [thylakoid Lumen] + 0.152106 photon (417 to 472 nm, indigo/blue) [chloroplast] + 0.110378 photon (451 to 526 nm, blue/green) [eyespot] + 0.159332 photon (608 to 666 nm, orange/red) [chloroplast] + 0.0351273 photon (659 to 684 nm, red) [thylakoid Lumen] + 0.037872 photon (662 to 691 nm, red) [thylakoid Lumen]

5. spectral decomposition of 215W cool white fluorescent light bulb (PRISM_fluorescent_cool_215W)
   photon (380 to 750 nm, visible spectrum) [extra-organism] => 9.86916e-05 photon (281 to 306 nm, UVB) [cytosol] + 0.0979155 photon (406 to 454 nm, indigo/blue) [thylakoid Lumen] + 0.15074 photon (378 to 482 nm, violet/blue) [thylakoid Lumen] + 0.107797 photon (417 to 472 nm, indigo/blue) [chloroplast] + 0.111377 photon (451 to 526 nm, blue/green) [eyespot] + 0.194659 photon (608 to 666 nm, orange/red) [chloroplast] + 0.0307226 photon (659 to 684 nm, red) [thylakoid Lumen] + 0.0313578 photon (662 to 691 nm, red) [thylakoid Lumen]

6. spectral decomposition of metal halide lamp (PRISM_metal_halide)
   photon (380 to 750 nm, visible spectrum) [extra-organism] => 0.12093 photon (406 to 454 nm, indigo/blue) [thylakoid Lumen] + 0.191655 photon (378 to 482 nm, violet/blue) [thylakoid Lumen] + 0.134004 photon (417 to 472 nm, indigo/blue) [chloroplast] + 0.190838 photon (451 to 526 nm, blue/green) [eyespot] + 0.119049 photon (608 to 666 nm, orange/red) [chloroplast] + 0.0401929 photon (659 to 684 nm, red) [thylakoid Lumen] + 0.0452113 photon (662 to 691 nm, red) [thylakoid Lumen]

7. spectral decomposition of high pressure sodium lamp (PRISM_high_pressure_sodium)
   photon (380 to 750 nm, visible spectrum) [extra-organism] => 0.0151965 photon (406 to 454 nm, indigo/blue) [thylakoid Lumen] + 0.0328055 photon (378 to 482 nm, violet/blue) [thylakoid Lumen] + 0.02772 photon (417 to 472 nm, indigo/blue) [chloroplast] + 0.0581938 photon (451 to 526 nm, blue/green) [eyespot] + 0.242893 photon (608 to 666 nm, orange/red) [chloroplast] + 0.0514568 photon (659 to 684 nm, red) [thylakoid Lumen] + 0.0536969 photon (662 to 691 nm, red) [thylakoid Lumen]

8. spectral decomposition of growth room (PRISM_growth_room)
   photon (380 to 750 nm, visible spectrum) [extra-organism] => 4.11266e-05 photon (281 to 306 nm, UVB) [cytosol] + 0.0754123 photon (406 to 454 nm, indigo/blue) [thylakoid Lumen] + 0.117406 photon (378 to 482 nm, violet/blue) [thylakoid Lumen] + 0.0830332 photon (417 to 472 nm, indigo/blue) [chloroplast] + 0.0941283 photon (451 to 526 nm, blue/green) [eyespot] + 0.20333 photon (608 to 666 nm, orange/red) [chloroplast] + 0.0570026 photon (659 to 684 nm, red) [thylakoid Lumen] + 0.0643077 photon (662 to 691 nm, red) [thylakoid Lumen]

9. spectral decomposition of white LED (PRISM_white_LED)
   photon (380 to 750 nm, visible spectrum) [extra-organism] => 0.000222204 photon (281 to 306 nm, UVB) [cytosol] + 0.00711767 photon (406 to 454 nm, indigo/blue) [thylakoid Lumen] + 0.0459156 photon (378 to 482 nm, violet/blue) [thylakoid Lumen] + 0.0273521 photon (417 to 472 nm, indigo/blue) [chloroplast] + 0.151853 photon (451 to 526 nm, blue/green) [eyespot] + 0.256809 photon (608 to 666 nm, orange/red) [chloroplast] + 0.0703213 photon (659 to 684 nm, red) [thylakoid Lumen] + 0.0753153 photon (662 to 691 nm, red) [thylakoid Lumen]

10. spectral decomposition of red LED array (653nm) (PRISM_red_LED_array_653nm)
   photon (380 to 750 nm, visible spectrum) [extra-organism] => 0.870291 photon (608 to 666 nm, orange/red) [chloroplast] + 0.274325 photon (659 to 684 nm, red) [thylakoid Lumen] + 0.195494 photon (662 to 691 nm, red) [thylakoid Lumen]

11. spectral decomposition of red LED (674nm) (PRISM_red_LED_674nm)
   photon (380 to 750 nm, visible spectrum) [extra-organism] => 0.265728 photon (608 to 666 nm, orange/red) [chloroplast] + 0.660147 photon (659 to 684 nm, red) [thylakoid Lumen] + 0.725321 photon (662 to 691 nm, red) [thylakoid Lumen]

12. spectral decomposition of design growth (PRISM_design_growth)
   photon (380 to 750 nm, visible spectrum) [extra-organism] => 0.220794 photon (608 to 666 nm, orange/red) [chloroplast] + 0.638343 photon (659 to 684 nm, red) [thylakoid Lumen] + 0.733622 photon (662 to 691 nm, red) [thylakoid Lumen]